One subsystem of 1284663.3 (emmamglass/PATHGENN), a genome-scale metabolic model of Lactiplantibacillus plantarum ZJ316: 3 reactions and 2 genes.
The model file names no subsystems; reactions are grouped by the subsystem or pathway that their identifiers have in BiGG, VMH, KEGG or MetaCyc, so a group may be only a fragment of its pathway.
Identifiers like salv:SALWKB2_0037 are KEGG genes, often of other species, which seem to stand in for this genome's matching genes.

- Trinitrotoluene + 2 NADPH + 2 H+ <-> 4-Hydroxylamino-2,6-dinitrotoluene + H2O + 2 NADP in the cytosol. rxn07804 (EC 1.-.-.-), encoded by salv:SALWKB2_0037 or psec:CCOS191_2117.
- 2 NADH + 2 H+ + Trinitrotoluene <-> H2O + 2 NAD + 4-Hydroxylamino-2,6-dinitrotoluene in the cytosol. rxn07807 (EC 1.-.-.-), encoded by salv:SALWKB2_0037 or psec:CCOS191_2117.
- 2 NADH + 2 H+ + Trinitrotoluene <-> 2-Hydroxylamino-4,6-dinitrotoluene + H2O + 2 NAD in the cytosol. rxn07832 (EC 1.-.-.-), encoded by salv:SALWKB2_0037 or psec:CCOS191_2117.

Subsystem: Nitrotoluene degradation